# De Novo Triacylglycerol Biosynthesis TG(8:0/i-15:0/18:0) (SMP0037611, PW038514)

Organism: Homo sapiens
Category: Metabolic

## Reactions
1. NADH + Dihydroxyacetone phosphate + Hydrogen Ion => NAD + Glycerol 3-phosphate; catalysed by Glycerol-3-phosphate dehydrogenase [NAD(+)], cytoplasmic (GPD1)
2. Octanoyl-CoA + Glycerol 3-phosphate => Coenzyme A + LPA(8:0/0:0); catalysed by Glycerol-3-phosphate acyltransferase 1, mitochondrial (GPAM)
3. LPA(8:0/0:0) + Isopentadecanoyl-CoA => Coenzyme A + PA(8:0/i-15:0); catalysed by 1-acyl-sn-glycerol-3-phosphate acyltransferase alpha (AGPAT1)
4. Water + PA(8:0/i-15:0) => DG(8:0/i-15:0/0:0) + Phosphate; catalysed by Phosphatidate phosphatase LPIN1 (LPIN1)
5. DG(8:0/i-15:0/0:0) + Stearoyl-CoA => TG(8:0/i-15:0/18:0) + Coenzyme A; catalysed by Diacylglycerol O-acyltransferase 1 (DGAT1)

## Linked pathways
Glycolysis via Dihydroxyacetone phosphate

## Proteins
Glycerol-3-phosphate acyltransferase 1, mitochondrial (GPAM, Q9HCL2); Glycerol-3-phosphate dehydrogenase [NAD(+)], cytoplasmic (GPD1, P21695); 1-acyl-sn-glycerol-3-phosphate acyltransferase alpha (AGPAT1, Q99943); Diacylglycerol O-acyltransferase 1 (DGAT1, O75907); Phosphatidate phosphatase LPIN1 (LPIN1, Q14693)

## Metabolites
Coenzyme A; DG(8:0/i-15:0/0:0); Dihydroxyacetone phosphate; Glycerol 3-phosphate; Hydrogen Ion; Isopentadecanoyl-CoA; LPA(8:0/0:0); NAD; NADH; Octanoyl-CoA; PA(8:0/i-15:0); Phosphate; Stearoyl-CoA; TG(8:0/i-15:0/18:0); Water

## Summary
A triglyceride (TG, triacylglycerol, TAG, or triacylglyceride) is an ester derived from glycerol and three fatty acids. Triglycerides are the main constituents of body fat in humans and other animals, as well as vegetable fat. They are also present in the blood to enable the bidirectional transference of adipose fat and blood glucose from the liver, and are a major component of human skin oils. (Wikipedia) De novo biosynthesis of triglycerides is also known as the phosphatidic acid pathway, and it is mainly associated with the liver and adipose tissue. All membrane-localized enzymes are coloured dark green in the image. First, dihydroxyacetone phosphate (or glycerone phosphate) from glycolysis is used by the cytosolic enzyme glycerol-3-phosphate dehydrogenase [NAD(+)] to synthesize sn-glycerol 3-phosphate. Second, the mitochondrial outer membrane enzyme glycerol-3-phosphate acyltransferase esterifies an acyl-group to the sn-1 position of sn-glycerol 3-phosphate to form 1-acyl-sn-glycerol 3-phosphate (lysophosphatidic acid or LPA). The next three steps are localized to the endoplasmic reticulum membrane. The enzyme 1-acyl-sn-glycerol-3-phosphate acyltransferase converts LPA into phosphatidic acid (1,2-diacyl-sn-glycerol 3-phosphate) by esterifying an acyl-group to the sn-2 position of the glycerol backbone. Next, magnesium-dependent phosphatidate phosphatase catalyzes the conversion of phosphatidic acid into diacylglycerol. Last, the enzyme diacylglycerol O-acyltransferase synthesizes triacylglycerol from diacylglycerol and a fatty acyl-CoA.

## References
PMID 18238778, PMID 21873652, PMID 16214399, PMID 8944226, PMID 24549054, PMID 7772607, PMID 14702039, PMID 17974005